1249615.4 (emmamglass/PATHGENN): Chlorocyclohexane and chlorobenzene degradation
Organism: Mycobacterium tuberculosis K
10 reactions and 12 genes.
The model file names no subsystems; reactions are grouped by the subsystem or pathway that their identifiers have in BiGG, VMH, KEGG or MetaCyc, so a group may be only a fragment of its pathway.
Gene identifiers with a prefix, such as mtu:Rv2579, appear to be sequence matches in KEGG and can belong to other species.

reaction | equation | compartment | EC | gene rule | PMID
1,3,4,6-Tetrachloro-1,4-cyclohexadiene chlorohydrolase | 1,3,4,6-Tetrachloro-1,4-cyclohexadiene + H2O <=> H+ + Cl- + 2,4,5-Trichloro-2,5-cyclohexadiene-1-ol | cytosol | 3.8.1.5 | mtu:Rv2579 or mte:CCDC5079_2123 or rhoz:GXP67_10580 or ome:OLMES_3894 or aab:A4R43_02775 or mtu:Rv1833c or mnr:ACZ75_23670 | -
LINB2-RXN | 2,4,5-Trichloro-2,5-cyclohexadiene-1-ol + H2O <=> Cl- + 2,5-Dichloro-2,5-cyclohexadiene-1,4-diol + H+ | cytosol | 3.8.1.5 | mtu:Rv2579 or mte:CCDC5079_2123 or rhoz:GXP67_10580 or ome:OLMES_3894 or aab:A4R43_02775 or mtu:Rv1833c or mnr:ACZ75_23670 | -
beta-hexachlorocyclohexane halidohydrolase | beta-BHC + H2O <=> beta-2,3,4,5,6-Pentachlorocyclohexanol + H+ + Cl- | cytosol | 3.8.1.5 | mtu:Rv2579 or mte:CCDC5079_2123 or rhoz:GXP67_10580 or ome:OLMES_3894 or aab:A4R43_02775 or mtu:Rv1833c or mnr:ACZ75_23670 | -
beta-2,3,4,5,6-Pentachlorocyclohexanol halidohydrolase | H2O + beta-2,3,4,5,6-Pentachlorocyclohexanol <=> beta-2,3,5,6-Tetrachloro-1,4-cyclohexanediol + H+ + Cl- | cytosol | 3.8.1.5 | mtu:Rv2579 or mte:CCDC5079_2123 or rhoz:GXP67_10580 or ome:OLMES_3894 or aab:A4R43_02775 or mtu:Rv1833c or mnr:ACZ75_23670 | -
Chloroacetic acid halidohydrolase | H2O + Chloroacetic acid <=> Glycolate + H+ + Cl- | cytosol | 3.8.1.2, 3.8.1.3 | teh:GKE56_03810 or actw:F7P10_23695 or mff:MFFC18_14860 | -
4-carboxymethylenebut-2-en-4-olide lactonohydrolase | trans-4-Carboxymethylenebut-2-en-4-olide + H2O <=> Maleylacetate + H+ | cytosol | 3.1.1.45 | mtu:Rv2765 or mtu:Rv2054 | -
4-Carboxymethylenebut-2-en-4-olide lactonohydrolase | 4-Carboxymethylenebut-2-en-4-olide + H2O <=> H+ + Maleylacetate | cytosol | 3.1.1.45 | mtu:Rv2765 or mtu:Rv2054 | -
4-carboxymethylenebut-2-en-4-olide lactonohydrolase | 2,5-Dichloro-carboxymethylenebut-2-en-4-olide + H2O => 2,5-Dichloro-4-oxohex-2-enedioate + H+ | cytosol | 3.1.1.45 | mtu:Rv2765 or mtu:Rv2054 | -
2,3,5-trichlorodienelactone lactonohydrolase | 2,3,5-Trichlorodienelactone + H2O => 2,3,5-Trichloromaleylacetate + H+ | cytosol | 3.1.1.45 | mtu:Rv2765 or mtu:Rv2054 | -
Protoanemonin lactonohydrolase | Protoanemonin + H2O <=> cis-Acetylacrylate + H+ | cytosol | 3.1.1.45 | mtu:Rv2765 or mtu:Rv2054 | -

Genes: mtu:Rv2579, mte:CCDC5079_2123, rhoz:GXP67_10580, ome:OLMES_3894, aab:A4R43_02775, mtu:Rv1833c, mnr:ACZ75_23670, teh:GKE56_03810, actw:F7P10_23695, mff:MFFC18_14860, mtu:Rv2765, mtu:Rv2054